One subsystem of BPE_RA1 (Devlin-Moyer/macaw), a genome-scale metabolic model of an organism or community that the file does not name: 6 reactions and 5 genes.

- NADH + H+ + Aldophosphamide -> NAD+ + Alcophosphamide in the system. alcophosphamide:NAD+ oxidoreductase (EC 1.1.1.1), encoded by BP3751 or BP2864 or BP0777 or BP2601.
- NAD+ + 2-Phenyl-1,3-propanediol monocarbamate -> NADH + H+ + 3-Carbamoyl-2-phenylpropionaldehyde in the system. 2-phenyl-1,3-propanediol monocarbamate:NAD+ oxidoreductase (EC 1.1.1.1), encoded by BP3751 or BP2864 or BP0777 or BP2601.
- NAD+ + 4-Hydroxy-5-phenyltetrahydro-1,3-oxazin-2-one -> NADH + H+ + 5-Phenyl-1,3-oxazinane-2,4-dione in the system. 4-hydroxy-5-phenyltetrahydro-1,3-oxazin-2-one:NAD+ oxidoreductase (EC 1.1.1.1), encoded by BP3751 or BP2864 or BP0777 or BP2601.
- H2O + Oxygen + Citalopram -> Hydrogen peroxide + Dimethylamine + Citalopram aldehyde in the system. Citalopram:oxygen oxidoreductase(deaminating)(flavin-containing) (EC 1.4.3.4), encoded by BP2602.
- H2O + Oxygen + Demethylcitalopram -> Hydrogen peroxide + Methylamine + Citalopram aldehyde in the system. Demethylcitalopram:oxygen oxidoreductase(deaminating)(flavin-containing) (EC 1.4.3.4), encoded by BP2602.
- H2O + Oxygen + Didemethylcitalopram -> Ammonia + Hydrogen peroxide + Citalopram aldehyde in the system. didemethylcitalopram:oxygen oxidoreductase(deaminating)(flavin-containing) (EC 1.4.3.4), encoded by BP2602.

Genes: BP3751, BP2864, BP0777, BP2601, BP2602

Subsystem: Drug metabolism - cytochrome P450